Pathway: Metabolic pathways - Primulina eburnea (part 6 of 12)
KEGG pathway pebu01100
Organism: Primulina eburnea (Eukaryotes > Plants > Eudicots > African violet family)
Genes are placed on KEGG's reference pathway by orthology. The organism may not use every step.

## Cholesterol biosynthesis, FPP => cholesterol (module M00101, partly present)
Step 5: Lanosterol <=> 4,4-Dimethyl-5alpha-cholesta-8,14,24-trien-3beta-ol. Lanosterol + 3 [Reduced NADPH---hemoprotein reductase] + 3 Oxygen <=> 4,4-Dimethyl-5alpha-cholesta-8,14,24-trien-3beta-ol + Formate + 3 [Oxidized NADPH---hemoprotein reductase] + 4 H2O (R05640, EC 1.14.14.154). Catalysed by sterol 14alpha-demethylase: 140816354.
Step 6: 4,4-Dimethyl-5alpha-cholesta-8,14,24-trien-3beta-ol <=> 14-Demethyllanosterol. 14-Demethyllanosterol + NADP+ <=> 4,4-Dimethyl-5alpha-cholesta-8,14,24-trien-3beta-ol + NADPH + H+ (R05639, EC 1.3.1.70). Catalysed by Delta14-sterol reductase: 140814667.
Step 7: 14-Demethyllanosterol <=> 4alpha-Methylzymosterol-4-carboxylate. Reaction R07509. No gene is listed for this step.
Step 8: 4alpha-Methylzymosterol-4-carboxylate <=> 3-Keto-4-methylzymosterol. Reaction R07494. No gene is listed for this step.
Step 9: 3-Keto-4-methylzymosterol <=> 4alpha-Methylzymosterol. Reaction R07495. No gene is listed for this step.
Step 10: 4alpha-Methylzymosterol <=> 4alpha-Carboxy-5alpha-cholesta-8,24-dien-3beta-ol. Reaction R12403. No gene is listed for this step.
Step 11: 4alpha-Carboxy-5alpha-cholesta-8,24-dien-3beta-ol <=> Zymosterone. Reaction R12404. No gene is listed for this step.
Step 12: Zymosterone <=> Zymosterol. Reaction R12405. No gene is listed for this step.
Step 13: Zymosterol <=> 5alpha-Cholest-8-en-3beta-ol. Zymosterol + NADPH + H+ <=> 5alpha-Cholest-8-en-3beta-ol + NADP+ (R07498, EC 1.3.1.72). Catalysed by Delta24-sterol reductase: 140804427, 140827854.
Step 14: 5alpha-Cholest-8-en-3beta-ol <=> Lathosterol. Lathosterol <=> 5alpha-Cholest-8-en-3beta-ol (R03353, EC 5.3.3.5). Catalysed by cholestenol Delta-isomerase: 140833988.
Step 15: Lathosterol <=> 7-Dehydrocholesterol. Lathosterol + 2 Ferrocytochrome b5 + Oxygen + 2 H+ <=> 7-Dehydrocholesterol + 2 Ferricytochrome b5 + 2 H2O (R07215, EC 1.14.19.20). Catalysed by Delta7-sterol 5-desaturase: 140836394.
Step 16: 7-Dehydrocholesterol <=> Cholesterol. Cholesterol + NAD+ <=> 7-Dehydrocholesterol + NADH + H+ (R01451, EC 1.3.1.21). Catalysed by 7-dehydrocholesterol reductase: 140841228. Alternatively: Cholesterol + NADP+ <=> 7-Dehydrocholesterol + NADPH + H+ (R01456, EC 1.3.1.21). Catalysed by 7-dehydrocholesterol reductase: 140841228.

## GPI-anchor biosynthesis, core oligosaccharide (module M00065, partly present)
Step 1: 1-Phosphatidyl-D-myo-inositol <=> (GlcNAc)1 (Ino-P)1. UDP-N-acetyl-D-glucosamine + 1-Phosphatidyl-D-myo-inositol <=> UDP + G00143 (R05916, EC 2.4.1.198). Catalysed by phosphatidylinositol N-acetylglucosaminyltransferase subunit A: 140807370, 140807371, 140826042; phosphatidylinositol N-acetylglucosaminyltransferase subunit H: 140823732; phosphatidylinositol N-acetylglucosaminyltransferase subunit Q: 140839512; phosphatidylinositol N-acetylglucosaminyltransferase subunit P: 140813024, 140815237; dolichol phosphate-mannose biosynthesis regulatory protein: 140814085.
Step 2: (GlcNAc)1 (Ino-P)1 <=> (GlcN)1 (Ino-P)1. G00143 + H2O <=> G00144 + Acetate (R05917, EC 3.5.1.89). Catalysed by N-acetylglucosaminylphosphatidylinositol deacetylase: 140811651.
Step 3: (GlcN)1 (Ino-P)1 <=> (GlcN)1 (Ino(acyl)-P)1. G00144 + Palmitoyl-CoA <=> G00145 + CoA (R05918, EC 2.3.-.-). Catalysed by glucosaminylphosphatidylinositol acyltransferase: 140830506.
Step 4: (GlcN)1 (Ino(acyl)-P)1 <=> (GlcN)1 (Ino(acyl)-P)1 (Man)1. Dolichyl phosphate D-mannose + G00145 <=> Dolichyl phosphate + G00146 (R05919, EC 2.4.1.-). Catalysed by GPI mannosyltransferase 1 subunit M: 140826329; GPI mannosyltransferase 1 subunit X: 140812847.
Step 5: (GlcN)1 (Ino(acyl)-P)1 (Man)1 <=> (GlcN)1 (Ino(acyl)-P)1 (Man)2. G00146 + Dolichyl phosphate D-mannose <=> G13128 + Dolichyl phosphate (R12350, EC 2.4.1.-). Catalysed by GPI mannosyltransferase 2: 140810628.
Step 6: (GlcN)1 (Ino(acyl)-P)1 (Man)2 <=> (GlcN)1 (Ino(acyl)-P)1 (Man)2 (EtN)1 (P)1. G13128 + Phosphatidylethanolamine <=> G00148 + 1,2-Diacyl-sn-glycerol (R12351, EC 2.7.-.-). Catalysed by GPI ethanolamine phosphate transferase 1: 140806302, 140806307.
Step 7: (GlcN)1 (Ino(acyl)-P)1 (Man)2 (EtN)1 (P)1 <=> (GlcN)1 (Ino(acyl)-P)1 (Man)3 (EtN)1 (P)1. Dolichyl phosphate D-mannose + G00148 <=> Dolichyl phosphate + G00149 (R05922, EC 2.4.1.-). Catalysed by GPI mannosyltransferase 3: 140805892, 140815864.
Step 8: (GlcN)1 (Ino(acyl)-P)1 (Man)3 (EtN)1 (P)1 <=> (GlcN)1 (Ino(acyl)-P)1 (Man)3 (EtN)2 (P)2. Phosphatidylethanolamine + G00149 <=> 1,2-Diacyl-sn-glycerol + G13044 (R08107, EC 2.7.-.-). Catalysed by GPI ethanolamine phosphate transferase 2/3 subunit F: 140803419; GPI ethanolamine phosphate transferase 3 subunit O: 140827674.
Step 9: (GlcN)1 (Ino(acyl)-P)1 (Man)3 (EtN)2 (P)2 <=> (GlcN)1 (Ino(acyl)-P)1 (Man)3 (EtN)3 (P)3. Phosphatidylethanolamine + G13044 <=> 1,2-Diacyl-sn-glycerol + G13152 (R12702, EC 2.7.-.-). Catalysed by GPI ethanolamine phosphate transferase 2/3 subunit F: 140803419.

## Pimeloyl-ACP biosynthesis, BioC-BioH pathway, malonyl-ACP => pimeloyl-ACP (module M00572, partly present)
Step 1: Malonyl-[acyl-carrier protein] <=> Malonyl-[acp] methyl ester. Reaction R09543. No gene is listed for this step.
Step 2: Malonyl-[acp] methyl ester <=> 3-Ketoglutaryl-[acp] methyl ester. Malonyl-[acp] methyl ester + Malonyl-[acyl-carrier protein] <=> 3-Ketoglutaryl-[acp] methyl ester + CO2 + Acyl-carrier protein (R10115, EC 2.3.1.179). Catalysed by 3-oxoacyl-[acyl-carrier-protein] synthase II: 140803594, 140804187, 140804272, 140811961, 140815322, 140816509, 140825130, 140829118, 140832053.
Step 3: 3-Ketoglutaryl-[acp] methyl ester <=> 3-Hydroxyglutaryl-[acp] methyl ester. 3-Ketoglutaryl-[acp] methyl ester + NADPH + H+ <=> 3-Hydroxyglutaryl-[acp] methyl ester + NADP+ (R10116, EC 1.1.1.100). Catalysed by 3-oxoacyl-[acyl-carrier protein] reductase: 140809418, 140818187.
Step 4: 3-Hydroxyglutaryl-[acp] methyl ester <=> Enoylglutaryl-[acp] methyl ester. 3-Hydroxyglutaryl-[acp] methyl ester <=> Enoylglutaryl-[acp] methyl ester + H2O (R10117, EC 4.2.1.59). Catalysed by 3-hydroxyacyl-[acyl-carrier-protein] dehydratase: 140810726, 140814790, 140829419.
Step 5: Enoylglutaryl-[acp] methyl ester <=> Glutaryl-[acp] methyl ester. Enoylglutaryl-[acp] methyl ester + NADPH + H+ <=> Glutaryl-[acp] methyl ester + NADP+ (R10118, EC 1.3.1.10). Catalysed by enoyl-[acyl-carrier protein] reductase I: 140825302, 140832211, 140839470, 140839471, 140840268.
Step 6: Glutaryl-[acp] methyl ester <=> 3-Ketopimeloyl-[acp] methyl ester. Glutaryl-[acp] methyl ester + Malonyl-[acyl-carrier protein] <=> 3-Ketopimeloyl-[acp] methyl ester + CO2 + Acyl-carrier protein (R10119, EC 2.3.1.179). Catalysed by 3-oxoacyl-[acyl-carrier-protein] synthase II: 140803594, 140804187, 140804272, 140811961, 140815322, 140816509, 140825130, 140829118, 140832053.
Step 7: 3-Ketopimeloyl-[acp] methyl ester <=> 3-Hydroxypimeloyl-[acp] methyl ester. 3-Ketopimeloyl-[acp] methyl ester + NADPH + H+ <=> 3-Hydroxypimeloyl-[acp] methyl ester + NADP+ (R10120, EC 1.1.1.100). Catalysed by 3-oxoacyl-[acyl-carrier protein] reductase: 140809418, 140818187.
Step 8: 3-Hydroxypimeloyl-[acp] methyl ester <=> Enoylpimeloyl-[acp] methyl ester. 3-Hydroxypimeloyl-[acp] methyl ester <=> Enoylpimeloyl-[acp] methyl ester + H2O (R10121, EC 4.2.1.59). Catalysed by 3-hydroxyacyl-[acyl-carrier-protein] dehydratase: 140810726, 140814790, 140829419.
Step 9: Enoylpimeloyl-[acp] methyl ester <=> Pimeloyl-[acyl-carrier protein] methyl ester. Enoylpimeloyl-[acp] methyl ester + NADPH + H+ <=> Pimeloyl-[acyl-carrier protein] methyl ester + NADP+ (R10122, EC 1.3.1.10). Catalysed by enoyl-[acyl-carrier protein] reductase I: 140825302, 140832211, 140839470, 140839471, 140840268.
Step 10: Pimeloyl-[acyl-carrier protein] methyl ester <=> Pimeloyl-[acyl-carrier protein]. Reaction R09725. No gene is listed for this step.

## Heme biosynthesis, bacteria, glutamyl-tRNA => coproporphyrin III => heme (module M00926, partly present)
Step 1: L-Glutamyl-tRNA(Glu) <=> (S)-4-Amino-5-oxopentanoate. Reaction R04109 (140809731, 140827591, 140829017, 140832799), as in step 2 of module M00121.
Step 2: (S)-4-Amino-5-oxopentanoate <=> 5-Aminolevulinate. Reaction R02272 (140816171), as in step 3 of module M00121.
Step 3: 5-Aminolevulinate <=> Porphobilinogen. Reaction R00036 (140808810, 140840216, 140840436, 140840468), as in step 4 of module M00121.
Step 4: Porphobilinogen <=> Hydroxymethylbilane. Reaction R00084 (140812956, 140814649, 140836864), as in step 5 of module M00121.
Step 5: Hydroxymethylbilane <=> Uroporphyrinogen III. Reaction R03165 (140808065, 140817524), as in step 6 of module M00121.
Step 6: Uroporphyrinogen III <=> Coproporphyrinogen III. Reaction R03197 (140807098, 140838488), as in step 7 of module M00121.
Step 7: Coproporphyrinogen III <=> Coproporphyrin III. Coproporphyrinogen III + 3 Oxygen <=> Coproporphyrin III + 3 Hydrogen peroxide (R04178, EC 1.3.3.15). Catalysed by protoporphyrinogen/coproporphyrinogen III oxidase: 140807090, 140823464, 140841488.
Step 8: Coproporphyrin III <=> Fe-coproporphyrin III. Fe-coproporphyrin III + 2 H+ <=> Coproporphyrin III + Fe2+ (R11329, EC 4.99.1.9). Catalysed by protoporphyrin/coproporphyrin ferrochelatase: 140834376, 140836419, 140838316.
Step 9: Fe-coproporphyrin III <=> Heme. Reaction R11522. No gene is listed for this step.

## KDO2-lipid A biosynthesis, Raetz pathway, LpxL-LpxM type (module M00060, partly present)
Step 1: UDP-N-acetyl-alpha-D-glucosamine <=> UDP-3-O-(3-hydroxytetradecanoyl)-N-acetylglucosamine. (3R)-3-Hydroxytetradecanoyl-[acyl-carrier protein] + UDP-N-acetyl-alpha-D-glucosamine <=> Acyl-carrier protein + UDP-3-O-(3-hydroxytetradecanoyl)-N-acetylglucosamine (R04567, EC 2.3.1.129). Catalysed by UDP-N-acetylglucosamine acyltransferase: 140818607, 140818643.
Step 2: UDP-3-O-(3-hydroxytetradecanoyl)-N-acetylglucosamine <=> UDP-3-O-(3-hydroxytetradecanoyl)-D-glucosamine. UDP-3-O-(3-hydroxytetradecanoyl)-N-acetylglucosamine + H2O <=> UDP-3-O-(3-hydroxytetradecanoyl)-D-glucosamine + Acetate (R04587, EC 3.5.1.108). Catalysed by UDP-3-O-[3-hydroxymyristoyl] N-acetylglucosamine deacetylase: 140802978.
Step 3: UDP-3-O-(3-hydroxytetradecanoyl)-D-glucosamine <=> UDP-2,3-bis(3-hydroxytetradecanoyl)glucosamine. UDP-3-O-(3-hydroxytetradecanoyl)-D-glucosamine + (3R)-3-Hydroxytetradecanoyl-[acyl-carrier protein] <=> UDP-2,3-bis(3-hydroxytetradecanoyl)glucosamine + Acyl-carrier protein (R04550, EC 2.3.1.191). Catalysed by UDP-3-O-[3-hydroxymyristoyl] glucosamine N-acyltransferase: 140804970.
Step 4: UDP-2,3-bis(3-hydroxytetradecanoyl)glucosamine <=> Lipid X. Reaction R04549. No gene is listed for this step.
Step 5: UDP-2,3-bis(3-hydroxytetradecanoyl)glucosamine + Lipid X <=> Lipid A disaccharide. UDP-2,3-bis(3-hydroxytetradecanoyl)glucosamine + Lipid X <=> UDP + Lipid A disaccharide (R04606, EC 2.4.1.182). Catalysed by lipid-A-disaccharide synthase: 140821555.
Step 6: Lipid A disaccharide <=> 2,3,2'3'-Tetrakis(3-hydroxytetradecanoyl)-D-glucosaminyl-1,6-beta-D-glucosamine 1,4'-bisphosphate. ATP + Lipid A disaccharide <=> ADP + 2,3,2'3'-Tetrakis(3-hydroxytetradecanoyl)-D-glucosaminyl-1,6-beta-D-glucosamine 1,4'-bisphosphate (R04657, EC 2.7.1.130). Catalysed by tetraacyldisaccharide 4'-kinase: 140834673.
Step 7: 2,3,2'3'-Tetrakis(3-hydroxytetradecanoyl)-D-glucosaminyl-1,6-beta-D-glucosamine 1,4'-bisphosphate <=> 3-Deoxy-D-manno-octulosonyl-lipid IV(A). 2,3,2'3'-Tetrakis(3-hydroxytetradecanoyl)-D-glucosaminyl-1,6-beta-D-glucosamine 1,4'-bisphosphate + CMP-3-deoxy-D-manno-octulosonate <=> 3-Deoxy-D-manno-octulosonyl-lipid IV(A) + CMP (R04658, EC 2.4.99.12). Catalysed by 3-deoxy-D-manno-octulosonic-acid transferase: 140817489.
Step 8: 3-Deoxy-D-manno-octulosonyl-lipid IV(A) <=> KDO2-lipid IVA. 3-Deoxy-D-manno-octulosonyl-lipid IV(A) + CMP-3-deoxy-D-manno-octulosonate <=> KDO2-lipid IVA + CMP (R05074, EC 2.4.99.13). Catalysed by 3-deoxy-D-manno-octulosonic-acid transferase: 140817489.
Step 9: KDO2-lipid IVA <=> Lauroyl-KDO2-lipid IV(A). Reaction R05146. No gene is listed for this step.
Step 10: Lauroyl-KDO2-lipid IV(A) <=> KDO2-lipid A. Reaction R05075. No gene is listed for this step.

## Siroheme biosynthesis, glutamyl-tRNA => siroheme (module M00846, partly present)
Step 1: L-Glutamyl-tRNA(Glu) <=> (S)-4-Amino-5-oxopentanoate. Reaction R04109 (140809731, 140827591, 140829017, 140832799), as in step 2 of module M00121.
Step 2: (S)-4-Amino-5-oxopentanoate <=> 5-Aminolevulinate. Reaction R02272 (140816171), as in step 3 of module M00121.
Step 3: 5-Aminolevulinate <=> Porphobilinogen. Reaction R00036 (140808810, 140840216, 140840436, 140840468), as in step 4 of module M00121.
Step 4: Porphobilinogen <=> Hydroxymethylbilane. Reaction R00084 (140812956, 140814649, 140836864), as in step 5 of module M00121.
Step 5: Hydroxymethylbilane <=> Uroporphyrinogen III. Reaction R03165 (140808065, 140817524), as in step 6 of module M00121.
Step 6: Uroporphyrinogen III <=> Precorrin 2. 2 S-Adenosyl-L-methionine + Uroporphyrinogen III <=> 2 S-Adenosyl-L-homocysteine + Precorrin 2 (R03194, EC 2.1.1.107). Catalysed by uroporphyrin-III C-methyltransferase: 140809369, 140809596.
Step 7: Precorrin 2 <=> Sirohydrochlorin. Reaction R03947. No gene is listed for this step.
Step 8: Sirohydrochlorin <=> Siroheme. Siroheme + 2 H+ <=> Fe2+ + Sirohydrochlorin (R02864, EC 4.99.1.4). Catalysed by sirohydrochlorin ferrochelatase: 140823527, 140841548.

## Adenine ribonucleotide degradation, AMP => Urate (module M00958, partly present)
Step 1: AMP <=> IMP. AMP + H2O <=> IMP + Ammonia (R00181, EC 3.5.4.6). Catalysed by AMP deaminase: 140805209, 140818463, 140819358, 140837157.
Step 2: IMP <=> Inosine. IMP + H2O <=> Inosine + Orthophosphate (R01126, EC 3.1.3.5). Catalysed by 5'/3'-nucleotidase: 140829201, 140829202, 140830691, 140834924.
Step 3: From the substrate of step 1: AMP <=> Adenosine. AMP + H2O <=> Adenosine + Orthophosphate (R00183, EC 3.1.3.5). Catalysed by 5'/3'-nucleotidase: 140829201, 140829202, 140830691, 140834924.
Step 4: Adenosine <=> Inosine. Reaction R01560. No gene is listed for this step.
Step 5: Inosine <=> Hypoxanthine. Reaction R01863. No gene is listed for this step.
Step 6: Hypoxanthine <=> Xanthine. Hypoxanthine + NAD+ + H2O <=> Xanthine + NADH + H+ (R01768, EC 1.17.1.4). Catalysed by xanthine dehydrogenase/oxidase: 140823243. Alternatively: Hypoxanthine + Oxygen + H2O <=> Xanthine + Hydrogen peroxide (R01769, EC 1.17.3.2). Catalysed by xanthine dehydrogenase/oxidase: 140823243.
Step 7: Xanthine <=> Urate. Xanthine + NAD+ + H2O <=> Urate + NADH + H+ (R02103, EC 1.17.1.4). Catalysed by xanthine dehydrogenase/oxidase: 140823243. Alternatively: Xanthine + H2O + Oxygen <=> Urate + Hydrogen peroxide (R02107, EC 1.17.3.2). Catalysed by xanthine dehydrogenase/oxidase: 140823243.

## Ubiquinone biosynthesis, eukaryotes, 4-hydroxybenzoate + polyprenyl-PP => ubiquinone (module M00128, partly present)
Step 1: 4-Hydroxybenzoate + all-trans-Polyprenyl diphosphate <=> 4-Hydroxy-3-polyprenylbenzoate. all-trans-Polyprenyl diphosphate + 4-Hydroxybenzoate <=> 4-Hydroxy-3-polyprenylbenzoate + Diphosphate (R05000, EC 2.5.1.39). Catalysed by 4-hydroxybenzoate polyprenyltransferase: 140835055.
Step 2: 4-Hydroxy-3-polyprenylbenzoate <=> 3,4-Dihydroxy-5-polyprenylbenzoate. 4-Hydroxy-3-polyprenylbenzoate + 2 Reduced [2Fe-2S] ferredoxin + Oxygen + 2 H+ <=> 3,4-Dihydroxy-5-polyprenylbenzoate + 2 Oxidized [2Fe-2S] ferredoxin + H2O (R08770, EC 1.14.15.45). Catalysed by 4-hydroxy-3-polyprenylbenzoate 5-hydroxylase / 2-methoxy-6-polyprenylphenol 4-hydroxylase: 140827813.
Step 3: 3,4-Dihydroxy-5-polyprenylbenzoate <=> 3-Methoxy-4-hydroxy-5-polyprenylbenzoate. 3,4-Dihydroxy-5-polyprenylbenzoate + S-Adenosyl-L-methionine <=> 3-Methoxy-4-hydroxy-5-polyprenylbenzoate + S-Adenosyl-L-homocysteine (R08771, EC 2.1.1.114). Catalysed by polyprenyldihydroxybenzoate methyltransferase / 3-demethylubiquinol 3-O-methyltransferase: 140814432.
Step 4: 3-Methoxy-4-hydroxy-5-polyprenylbenzoate <=> 2-Polyprenyl-6-methoxyphenol. 3-Methoxy-4-hydroxy-5-polyprenylbenzoate <=> 2-Polyprenyl-6-methoxyphenol + CO2 (R08772, EC 4.1.1.130). Catalysed by 4-hydroxy-3-methoxy-5-polyprenylbenzoate decarboxylase: 140842871.
Step 5: 2-Polyprenyl-6-methoxyphenol <=> 2-Methoxy-6-all-trans-polyprenyl-1,4-benzoquinol. 2-Polyprenyl-6-methoxyphenol + 2 Reduced [2Fe-2S] ferredoxin + Oxygen + 2 H+ <=> 2-Methoxy-6-all-trans-polyprenyl-1,4-benzoquinol + 2 Oxidized [2Fe-2S] ferredoxin + H2O (R13426, EC 1.14.15.46). Catalysed by 4-hydroxy-3-polyprenylbenzoate 5-hydroxylase / 2-methoxy-6-polyprenylphenol 4-hydroxylase: 140827813.
Step 6: 2-Methoxy-6-all-trans-polyprenyl-1,4-benzoquinol <=> 5-Methoxy-2-methyl-3-(all-trans-polyprenyl)benzene-1,4-diol. S-Adenosyl-L-methionine + 2-Methoxy-6-all-trans-polyprenyl-1,4-benzoquinol <=> S-Adenosyl-L-homocysteine + 5-Methoxy-2-methyl-3-(all-trans-polyprenyl)benzene-1,4-diol (R09737, EC 2.1.1.201). Catalysed by 2-methoxy-6-polyprenyl-1,4-benzoquinol methylase: 140842679.
Step 7: 5-Methoxy-2-methyl-3-(all-trans-polyprenyl)benzene-1,4-diol => 2-Polyprenyl-3-methyl-6-methoxy-1,4-benzoquinone. Reaction R13456. No gene is listed for this step.
Step 8: 2-Polyprenyl-3-methyl-6-methoxy-1,4-benzoquinone <=> 2-Polyprenyl-3-methyl-5-hydroxy-6-methoxy-1,4-benzoquinone. Reaction R13408. No gene is listed for this step.
Step 9: 2-Polyprenyl-3-methyl-5-hydroxy-6-methoxy-1,4-benzoquinone <=> Ubiquinone. 2-Polyprenyl-3-methyl-5-hydroxy-6-methoxy-1,4-benzoquinone + S-Adenosyl-L-methionine <=> Ubiquinone + S-Adenosyl-L-homocysteine (R08781, EC 2.1.1.64). Catalysed by polyprenyldihydroxybenzoate methyltransferase / 3-demethylubiquinol 3-O-methyltransferase: 140814432.

## Purine degradation, xanthine => urea (module M00546, partly present)
Step 1: Xanthine <=> Urate. Reaction R02103 (140823243), as in step 7 of module M00958. Alternatively: Reaction R02107 (140823243), as in step 7 of module M00958.
Step 2: Urate <=> 5-Hydroxyisourate. Urate + Oxygen + H2O <=> 5-Hydroxyisourate + Hydrogen peroxide (R02106, EC 1.7.3.3). Catalysed by urate oxidase: 140816643.
Step 3: 5-Hydroxyisourate <=> 5-Hydroxy-2-oxo-4-ureido-2,5-dihydro-1H-imidazole-5-carboxylate. 5-Hydroxyisourate + H2O <=> 5-Hydroxy-2-oxo-4-ureido-2,5-dihydro-1H-imidazole-5-carboxylate (R06601, EC 3.5.2.17). Catalysed by 5-hydroxyisourate hydrolase / 2-oxo-4-hydroxy-4-carboxy-5-ureidoimidazoline decarboxylase: 140810973, 140838295.
Step 4: 5-Hydroxy-2-oxo-4-ureido-2,5-dihydro-1H-imidazole-5-carboxylate <=> (S)-Allantoin. 5-Hydroxy-2-oxo-4-ureido-2,5-dihydro-1H-imidazole-5-carboxylate <=> (S)-Allantoin + CO2 (R06604, EC 4.1.1.97). Catalysed by 5-hydroxyisourate hydrolase / 2-oxo-4-hydroxy-4-carboxy-5-ureidoimidazoline decarboxylase: 140810973, 140838295.
Step 5: (S)-Allantoin <=> Allantoate. (S)-Allantoin + H2O <=> Allantoate (R02425, EC 3.5.2.5). Catalysed by allantoinase: 140813175.
Step 6: Allantoate <=> Urea. Reaction R02422. No gene is listed for this step.

## Malonate semialdehyde pathway, propanoyl-CoA => acetyl-CoA (module M00013, partly present)
Step 1: Propanoyl-CoA <=> Propenoyl-CoA. Reaction R04432 or R12356. No gene is listed for this step.
Step 2: Propenoyl-CoA <=> 3-Hydroxypropionyl-CoA. 3-Hydroxypropionyl-CoA <=> Propenoyl-CoA + H2O (R03045, EC 4.2.1.17). Catalysed by enoyl-CoA hydratase: 140833103, 140833106, 140833116.
Step 3: 3-Hydroxypropionyl-CoA <=> 3-Hydroxypropanoate. 3-Hydroxypropanoate + CoA <=> 3-Hydroxypropionyl-CoA + H2O (R03158, EC 3.1.2.4). Catalysed by 3-hydroxyisobutyryl-CoA hydrolase: 140809115, 140810972, 140834443, 140838532, 140838624, 140839626.
Step 4: 3-Hydroxypropanoate <=> 3-Oxopropanoate. 3-Hydroxypropanoate + NAD+ <=> 3-Oxopropanoate + NADH + H+ (R01608, EC 1.1.1.59). Catalysed by 3-hydroxyisobutyrate/3-hydroxypropionate dehydrogenase: 140836687.
Step 5: 3-Oxopropanoate <=> Acetyl-CoA. 3-Oxopropanoate + CoA + NAD+ <=> Acetyl-CoA + CO2 + NADH + H+ (R00705, EC 1.2.1.18, 1.2.1.27). Catalysed by malonate-semialdehyde dehydrogenase (acetylating) / methylmalonate-semialdehyde dehydrogenase: 140841917, 140841918. Alternatively: 3-Oxopropanoate + CoA + NADP+ <=> Acetyl-CoA + CO2 + NADPH + H+ (R00706, EC 1.2.1.18). Catalysed by malonate-semialdehyde dehydrogenase (acetylating) / methylmalonate-semialdehyde dehydrogenase: 140841917, 140841918.

## Ornithine-ammonia cycle (module M00978, partly present)
Step 1: Ammonia <=> L-Glutamine. ATP + L-Glutamate + Ammonia <=> ADP + Orthophosphate + L-Glutamine (R00253, EC 6.3.1.2). Catalysed by glutamine synthetase: 140803401, 140832976, 140834994, 140838388, 140838389.
Step 2: L-Glutamine <=> Carbamoyl phosphate. 2 ATP + L-Glutamine + HCO3- + H2O <=> 2 ADP + Orthophosphate + L-Glutamate + Carbamoyl phosphate (R00575, EC 6.3.5.5). Catalysed by carbamoyl-phosphate synthase large subunit: 140810873, 140828162; carbamoyl-phosphate synthase small subunit: 140827201.
Step 3: Carbamoyl phosphate <=> L-Citrulline. Reaction R01398 (140829341), as in step 1 of module M00844.
Step 4: L-Citrulline <=> N-(L-Arginino)succinate. Reaction R01954 (140842335), as in step 2 of module M00844.
Step 5: N-(L-Arginino)succinate <=> L-Arginine. Reaction R01086 (140842361, 140842402), as in step 3 of module M00844.
Step 6: L-Arginine <=> CO2 + Ammonia. Reaction R13308. No gene is listed for this step.

## Pantothenate biosynthesis, valine/L-aspartate => pantothenate (module M00119, partly present)
Step 1: L-Valine <=> 3-Methyl-2-oxobutanoic acid. Reaction R01214 (140806102, 140827628, 140841780), as in step 5 of module M00019.
Step 2: 3-Methyl-2-oxobutanoic acid <=> 2-Dehydropantoate. 5,10-Methylenetetrahydrofolate + 3-Methyl-2-oxobutanoic acid + H2O <=> Tetrahydrofolate + 2-Dehydropantoate (R01226, EC 2.1.2.11). Catalysed by 3-methyl-2-oxobutanoate hydroxymethyltransferase: 140810769, 140812662.
Step 3: 2-Dehydropantoate <=> (R)-Pantoate. Reaction R02472. No gene is listed for this step.
Step 4: New starting compound: L-Aspartate <=> beta-Alanine. L-Aspartate <=> beta-Alanine + CO2 (R00489, EC 4.1.1.15). Catalysed by glutamate decarboxylase: 140820114, 140821796, 140826352, 140837058.
Step 5: (R)-Pantoate + beta-Alanine <=> Pantothenate. ATP + (R)-Pantoate + beta-Alanine <=> AMP + Diphosphate + Pantothenate (R02473, EC 6.3.2.1). Catalysed by pantoate--beta-alanine ligase: 140834167.

## Mugineic acid biosynthesis, methionine => 3-epihydroxymugineic acid (module M00953, partly present)
Step 1: L-Methionine <=> S-Adenosyl-L-methionine. Reaction R00177 (140811579, 140815289, 140821749, 140823927, 140825552, 140826865, 140832439, 140839810, 140842028, 140842577), as in step 1 of module M00034.
Step 2: S-Adenosyl-L-methionine <=> Nicotianamine. 3 S-Adenosyl-L-methionine <=> 3 5'-Methylthioadenosine + Nicotianamine (R00075, EC 2.5.1.43). Catalysed by nicotianamine synthase: 140830229.
Step 3: Nicotianamine <=> 3''-Deamino-3''-oxonicotianamine. Reaction R07277. No gene is listed for this step.
Step 4: 3''-Deamino-3''-oxonicotianamine <=> 2'-Deoxymugineic acid. 2'-Deoxymugineic acid + NAD+ <=> 3''-Deamino-3''-oxonicotianamine + NADH + H+ (R07141, EC 1.1.1.285). Catalysed by 3''-deamino-3''-oxonicotianamine reductase: 140807830, 140816621, 140819546, 140833806. Alternatively: 2'-Deoxymugineic acid + NADP+ <=> 3''-Deamino-3''-oxonicotianamine + NADPH + H+ (R07142, EC 1.1.1.285). Catalysed by 3''-deamino-3''-oxonicotianamine reductase: 140807830, 140816621, 140819546, 140833806.
Step 5: 2'-Deoxymugineic acid <=> Mugineic acid. Reaction R07185. No gene is listed for this step.
Step 6: Mugineic acid <=> 3-Epihydroxymugineic acid. Reaction R07186. No gene is listed for this step.
Step 7: From the product of step 4: 2'-Deoxymugineic acid <=> 3-Epihydroxy-2'-deoxymugineic acid. Reaction R07187. No gene is listed for this step.
Step 8: 3-Epihydroxy-2'-deoxymugineic acid <=> 3-Epihydroxymugineic acid. Reaction R12826. No gene is listed for this step.

## Pantothenate biosynthesis, 2-oxoisovalerate/spermine => pantothenate (module M00913, partly present)
Step 1: 3-Methyl-2-oxobutanoic acid <=> 2-Dehydropantoate. Reaction R01226 (140810769, 140812662), as in step 2 of module M00119.
Step 2: 2-Dehydropantoate <=> (R)-Pantoate. Reaction R02472. No gene is listed for this step.
Step 3: New starting compound: Spermine <=> 3-Aminopropanal. Spermine + Oxygen + H2O <=> Spermidine + 3-Aminopropanal + Hydrogen peroxide (R09076, EC 1.5.3.16, 1.5.3.17). Catalysed by spermine oxidase: 140818473, 140818544, 140825874; polyamine oxidase: 140812859, 140812862; polyamine oxidase: 140808784, 140811963, 140826363, 140841665.
Step 4: 3-Aminopropanal <=> beta-Alanine. 3-Aminopropanal + NAD+ + H2O <=> beta-Alanine + NADH + H+ (R00904, EC 1.2.1.3). Catalysed by aldehyde dehydrogenase (NAD+): 140806816, 140819682, 140822828, 140832861, 140832908, 140837425, 140840283; aldehyde dehydrogenase family 7 member A1: 140841197.
Step 5: (R)-Pantoate + beta-Alanine <=> Pantothenate. Reaction R02473 (140834167), as in step 5 of module M00119.

## Phenylalanine biosynthesis, chorismate => phenylpyruvate => phenylalanine (module M00024, partly present)
Step 1: Chorismate <=> Prephenate. Reaction R01715 (140806254, 140825054, 140831993, 140834870), as in step 1 of module M00910.
Step 2: Prephenate <=> Phenylpyruvate. Prephenate <=> Phenylpyruvate + H2O + CO2 (R01373, EC 4.2.1.51, 4.2.1.91). Catalysed by arogenate/prephenate dehydratase: 140809667, 140811728, 140813531, 140823176, 140835151, 140839999, 140842016, 140842017, 140842018, 140842394.
Step 3: Phenylpyruvate <=> L-Phenylalanine. L-Phenylalanine + 2-Oxoglutarate <=> Phenylpyruvate + L-Glutamate (R00694, EC 2.6.1.1, 2.6.1.5, 2.6.1.9). Catalysed by aspartate aminotransferase, chloroplastic: 140824972; tyrosine aminotransferase: 140812349, 140812548, 140814685, 140815079, 140833394; histidinol-phosphate aminotransferase: 140814029; aspartate aminotransferase, cytoplasmic: 140811780, 140814081; aspartate aminotransferase, mitochondrial: 140838554; bifunctional aspartate aminotransferase and glutamate/aspartate-prephenate aminotransferase: 140836991.

## Methionine degradation (module M00035, partly present)
Step 1: L-Methionine <=> S-Adenosyl-L-methionine. Reaction R00177 (140811579, 140815289, 140821749, 140823927, 140825552, 140826865, 140832439, 140839810, 140842028, 140842577), as in step 1 of module M00034.
Step 2: S-Adenosyl-L-methionine <=> S-Adenosyl-L-homocysteine. S-Adenosyl-L-methionine + DNA cytosine <=> S-Adenosyl-L-homocysteine + 5-Methylcytosine in DNA (R04858, EC 2.1.1.37). Catalysed by DNA (cytosine-5)-methyltransferase 1: 140823108, 140823541, 140834520, 140841570; DNA (cytosine-5)-methyltransferase 3: 140808828, 140830080.
Step 3: S-Adenosyl-L-homocysteine <=> L-Homocysteine. S-Adenosyl-L-homocysteine + H2O <=> Adenosine + L-Homocysteine (R00192, EC 3.13.2.1). Catalysed by adenosylhomocysteinase: 140827771, 140829437, 140835142.
Step 4: L-Serine + L-Homocysteine <=> L-Cystathionine. Reaction R01290. No gene is listed for this step.

## CMP-KDO biosynthesis, ribulose-5P => CMP-KDO (module M00063, partly present)
Step 1: D-Ribulose 5-phosphate <=> D-Arabinose 5-phosphate. D-Arabinose 5-phosphate <=> D-Ribulose 5-phosphate (R01530, EC 5.3.1.13). Catalysed by arabinose-5-phosphate isomerase: 140829382, 140835077.
Step 2: D-Arabinose 5-phosphate <=> 3-Deoxy-D-manno-octulosonate 8-phosphate. 3-Deoxy-D-manno-octulosonate 8-phosphate + Orthophosphate <=> Phosphoenolpyruvate + D-Arabinose 5-phosphate + H2O (R03254, EC 2.5.1.55). Catalysed by 2-dehydro-3-deoxyphosphooctonate aldolase (KDO 8-P synthase): 140828992, 140834734.
Step 3: 3-Deoxy-D-manno-octulosonate 8-phosphate <=> 3-Deoxy-D-manno-octulosonate. Reaction R03350. No gene is listed for this step.
Step 4: 3-Deoxy-D-manno-octulosonate <=> CMP-3-deoxy-D-manno-octulosonate. CTP + 3-Deoxy-D-manno-octulosonate <=> Diphosphate + CMP-3-deoxy-D-manno-octulosonate (R03351, EC 2.7.7.38). Catalysed by 3-deoxy-manno-octulosonate cytidylyltransferase (CMP-KDO synthetase): 140812345, 140837442.

## Isoleucine biosynthesis, pyruvate => 2-oxobutanoate (module M00535, partly present)
Step 1: Pyruvate <=> (R)-2-Methylmalate. Reaction R07399. No gene is listed for this step.
Step 2: (R)-2-Methylmalate <=> 2-Methylmaleate. (R)-2-Methylmalate <=> 2-Methylmaleate + H2O (R03896, EC 4.2.1.35). Catalysed by 3-isopropylmalate/(R)-2-methylmalate dehydratase large subunit: 140811680; 3-isopropylmalate/(R)-2-methylmalate dehydratase small subunit: 140825284.
Step 3: 2-Methylmaleate <=> D-erythro-3-Methylmalate. 2-Methylmaleate + H2O <=> D-erythro-3-Methylmalate (R03898, EC 4.2.1.35). Catalysed by 3-isopropylmalate/(R)-2-methylmalate dehydratase large subunit: 140811680; 3-isopropylmalate/(R)-2-methylmalate dehydratase small subunit: 140825284.
Step 4: D-erythro-3-Methylmalate <=> 2-Oxobutanoate. 2-Oxobutanoate + CO2 + NADH + H+ <=> D-erythro-3-Methylmalate + NAD+ (R00994, EC 1.1.1.85). Catalysed by 3-isopropylmalate dehydrogenase: 140805434.

## Galactose degradation, Leloir pathway, galactose => alpha-D-glucose-1P (module M00632, partly present)
Step 1: D-Galactose <=> alpha-D-Galactose (R10619, EC 5.1.3.3). Catalysed by aldose 1-epimerase: 140803873, 140809019, 140819527, 140836276, 140838157.
Step 2: alpha-D-Galactose <=> alpha-D-Galactose 1-phosphate. Reaction R01092. No gene is listed for this step.
Step 3: alpha-D-Galactose 1-phosphate + UDP-glucose <=> UDP-alpha-D-galactose + D-Glucose 1-phosphate. UDP-glucose + alpha-D-Galactose 1-phosphate <=> D-Glucose 1-phosphate + UDP-alpha-D-galactose (R00955, EC 2.7.7.12). Catalysed by UDPglucose--hexose-1-phosphate uridylyltransferase: 140815003.
Step 4: UDP-alpha-D-galactose <=> UDP-glucose. UDP-glucose <=> UDP-alpha-D-galactose (R00291, EC 5.1.3.2). Catalysed by UDP-glucose 4-epimerase: 140825136, 140825185, 140831176, 140832061.

## Keratan sulfate degradation (module M00079, partly present)
Step 1: Keratan sulfate <=> (Gal)2 (GlcNAc)2 (S)3. Reaction R07805. No gene is listed for this step.
Step 2: (Gal)2 (GlcNAc)2 (S)3 <=> (Gal)2 (GlcNAc)2 (S)2. Reaction R07806. No gene is listed for this step.
Step 3: (Gal)2 (GlcNAc)2 (S)2 <=> (Gal)1 (GlcNAc)2 (S)2. G01977 + H2O <=> G13073 + D-Galactose (R07807, EC 3.2.1.23). Catalysed by beta-galactosidase: 140803513.
Step 4: (Gal)1 (GlcNAc)2 (S)2 <=> (Gal)1 (GlcNAc)2 (S)1. Reaction R07808. No gene is listed for this step.
Step 5: (Gal)1 (GlcNAc)2 (S)1 <=> (Gal)1 (GlcNAc)1 (S)1. G13074 + H2O <=> G01391 + N-Acetyl-D-glucosamine (R07809, EC 3.2.1.52). Catalysed by hexosaminidase: 140804912, 140810067, 140821231, 140824285.
Alternative to steps 4-5: (Gal)1 (GlcNAc)2 (S)2 <=> (Gal)1 (GlcNAc)1 (S)1. G13073 + H2O <=> G01391 + N-Acetyl-D-glucosamine 6-sulfate (R07810, EC 3.2.1.52). Catalysed by hexosaminidase: 140804912, 140810067, 140821231, 140824285.

## Betaine degradation, bacteria, betaine => pyruvate (module M00975, partly present)
Step 1: Betaine <=> N,N-Dimethylglycine. Reaction R13016. No gene is listed for this step.
Step 2: N,N-Dimethylglycine <=> Sarcosine. Reaction R01564 or R01565 or R13028. No gene is listed for this step.
Step 3: Sarcosine <=> Glycine. Sarcosine + H2O + Oxygen <=> Glycine + Formaldehyde + Hydrogen peroxide (R00610, EC 1.5.3.1). Catalysed by sarcosine oxidase / L-pipecolate oxidase: 140825081.
Step 4: Glycine <=> L-Serine. Reaction R00945 (140806094, 140807175, 140811717, 140816663, 140827529, 140829438, 140832795, 140835145, 140841970, 140841982), as in step 6 of module M00532.
Step 5: L-Serine <=> Pyruvate. L-Serine <=> Pyruvate + Ammonia (R00220, EC 4.3.1.19). Catalysed by threonine dehydratase: 140826112, 140839789, 140842596.

## Melatonin biosynthesis, plants, tryptophan => serotonin => melatonin (module M00936, partly present)
Step 1: L-Tryptophan <=> Tryptamine. L-Tryptophan <=> Tryptamine + CO2 (R00685, EC 4.1.1.105, 4.1.1.28). Catalysed by aromatic-L-amino-acid/L-tryptophan decarboxylase: 140829133, 140831018, 140834867.
Step 2: Tryptamine <=> Serotonin. Reaction R12659. No gene is listed for this step.
Step 3: Serotonin <=> N-Acetylserotonin. Acetyl-CoA + Serotonin <=> CoA + N-Acetylserotonin (R02911, EC 2.3.1.87). Catalysed by aralkylamine N-acetyltransferase: 140830574, 140839947, 140842448.
Step 4: N-Acetylserotonin <=> Melatonin. S-Adenosyl-L-methionine + N-Acetylserotonin <=> S-Adenosyl-L-homocysteine + Melatonin (R03130, EC 2.1.1.4). Catalysed by caffeic acid 3-O-methyltransferase / acetylserotonin O-methyltransferase / flavone 3'-O-methyltransferase: 140810364, 140810506, 140813937, 140813946, 140816497, 140826627, 140826638, 140840007, 140840981, 140841034, 140841035, 140841036, 140841038, 140841040; acetylserotonin O-methyltransferase, plant: 140814255, 140814486, 140814940, 140815281, 140822521, 140822572.

## GPI-anchor remodeling (module M00983, partly present)
Step 1: C22970 <=> C22971. C22970 + H2O <=> C22971 + Hexadecanoic acid (R13398, EC 3.-.-.-). Catalysed by GPI inositol-deacylase: 140806350.
Step 2: C22971 <=> C22963. C22971 + H2O <=> C22963 + Ethanolamine phosphate (R13399, EC 3.1.-.-). Catalysed by ethanolamine phosphate phosphodiesterase: 140829168.
Step 3: C22963 <=> C22964. C22963 + H2O <=> C22964 + Unsaturated fatty acid (R13394, EC 3.1.1.-). Catalysed by post-GPI attachment to proteins factor 3: 140825863, 140841067.
Step 4: C22964 <=> C22965. Reaction R13396. No gene is listed for this step.
